Glycerophospholipid metabolism in an organism or community that the file does not name
Subsystem of SRR9222496.asm1 (Gibbons-Lab/2021_microbiome_course_data), a genome-scale metabolic model of an organism or community that the file does not name. It holds 96 reactions and 15 genes.
The model file names no subsystems; reactions are grouped by the subsystem or pathway that their identifiers have in BiGG, VMH, KEGG or MetaCyc, so a group may be only a fragment of its pathway.

1. 2-acyl-glycerophospho-ethanolamine acyltransferase (n-C12:0)
   2-Acyl-sn-glycero-3-phosphoethanolamine (n-C12:0) + ATP + Dodecanoate (n-C12:0) → AMP + Phosphatidylethanolamine (didodecanoyl, n-C12:0) + Diphosphate  (cytosol)
   Genes: k141_73_93
   MetaNetX MNXR94757

2. 2-acyl-glycerophospho-ethanolamine acyltransferase (n-C14:0)
   2-Acyl-sn-glycero-3-phosphoethanolamine (n-C14:0) + ATP + Tetradecanoate (n-C14:0) → AMP + Phosphatidylethanolamine (ditetradecanoyl, n-C14:0) + Diphosphate  (cytosol)
   Genes: k141_73_93
   MetaNetX MNXR94758

3. 2-acyl-glycerophospho-ethanolamine acyltransferase (n-C16:0), EC 2.3.1.40
   2-Acyl-sn-glycero-3-phosphoethanolamine (n-C16:0) + ATP + Hexadecanoate (n-C16:0) → AMP + Phosphatidylethanolamine (dihexadecanoyl, n-C16:0) + Diphosphate  (cytosol)
   Genes: k141_73_93
   MetaNetX MNXR94760

4. 2-acyl-glycerophospho-ethanolamine acyltransferase (n-C18:0), EC 2.3.1.40
   2-Acyl-sn-glycero-3-phosphoethanolamine (n-C18:0) + ATP + Octadecanoate (n-C18:0) → AMP + Phosphatidylethanolamine (dioctadecanoyl, n-C18:0) + Diphosphate  (cytosol)
   Genes: k141_73_93
   MetaNetX MNXR94762

5. 2-acyl-glycerophospho-ethanolamine acyltransferase (n-C18:1)
   2-Acyl-sn-glycero-3-phosphoethanolamine (n-C18:1) + ATP + Octadecenoate (n-C18:1) → AMP + Phosphatidylethanolamine (dioctadec-11-enoyl, n-C18:1) + Diphosphate  (cytosol)
   Genes: k141_73_93
   MetaNetX MNXR94763

6. 2-acyl-glycerophospho-glycerol acyltransferase (n-C12:0)
   2-Acyl-sn-glycero-3-phosphoglycerol (n-C12:0) + ATP + Dodecanoate (n-C12:0) → AMP + Phosphatidylglycerol (didodecanoyl, n-C12:0) + Diphosphate  (cytosol)
   Genes: k141_73_93
   MetaNetX MNXR94771

7. 2-acyl-glycerophospho-glycerol acyltransferase (n-C14:0)
   2-Acyl-sn-glycero-3-phosphoglycerol (n-C14:0) + ATP + Tetradecanoate (n-C14:0) → AMP + Phosphatidylglycerol (ditetradecanoyl, n-C14:0) + Diphosphate  (cytosol)
   Genes: k141_73_93
   MetaNetX MNXR94772

8. 2-acyl-glycerophospho-glycerol acyltransferase (n-C16:0)
   2-Acyl-sn-glycero-3-phosphoglycerol (n-C16:0) + ATP + Hexadecanoate (n-C16:0) → AMP + Phosphatidylglycerol (dihexadecanoyl, n-C16:0) + Diphosphate  (cytosol)
   Genes: k141_73_93
   MetaNetX MNXR94774

9. Cardiolipin synthase (n-C16:0)
   2 Phosphatidylglycerol (dihexadecanoyl, n-C16:0) ⇌ Cardiolipin (tetrahexadecanoyl, n-C16:0) + Glycerol  (cytosol)
   Genes: k141_173_76 or k141_50_56
   MetaNetX MNXR96784

10. CLS
   CDP-1,2-dihexadecanoylglycerol + Phosphatidylglycerol (dihexadecanoyl, n-C16:0) ⇌ Cardiolipin (tetrahexadecanoyl, n-C16:0) + CMP + H+  (cytosol)

11. 2-acyl-glycerophospho-glycerol acyltransferase (n-C18:0)
   2-Acyl-sn-glycero-3-phosphoglycerol (n-C18:0) + ATP + Octadecanoate (n-C18:0) → AMP + Phosphatidylglycerol (dioctadecanoyl, n-C18:0) + Diphosphate  (cytosol)
   Genes: k141_73_93
   MetaNetX MNXR94776

12. 2-acyl-glycerophospho-glycerol acyltransferase (n-C18:1)
   2-Acyl-sn-glycero-3-phosphoglycerol (n-C18:1) + ATP + Octadecenoate (n-C18:1) → AMP + Phosphatidylglycerol (dioctadec-11-enoyl, n-C18:1) + Diphosphate  (cytosol)
   Genes: k141_73_93
   MetaNetX MNXR94777

13. Acyl-(acyl carrier protein):phosphate acyltransferase (C12:0)
   Dodecanoyl-ACP (n-C12:0ACP) + H+ + Phosphate → Acyl carrier protein + Dodecanoly-phosphate (n-C12:0)  (cytosol)
   Genes: k141_33_31 or k141_33_32 or (k141_33_31 and k141_33_32)
   MetaNetX MNXR95395

14. Acyl-phosphate:glycerol-3-phosphate acyltransferase (C12:0)
   Dodecanoly-phosphate (n-C12:0) + Glycerol 3-phosphate → 1-dodecanoyl-sn-glycerol 3-phosphate + H+ + Phosphate  (cytosol)
   Genes: k141_33_55
   MetaNetX MNXR95869

15. 1-tetradecanoyl-sn-glycerol 3-phosphate O-acyltransferase (n-C12:0), EC 2.3.1.51
   1-dodecanoyl-sn-glycerol 3-phosphate + Dodecanoyl-ACP (n-C12:0ACP) → Acyl carrier protein + 1,2-didodecanoyl-sn-glycerol 3-phosphate  (cytosol)
   Genes: k141_93_70
   MetaNetX MNXR95558

16. CDP-diacylglycerol synthetase (n-C12:0), EC 2.7.7.41
   CTP + H+ + 1,2-didodecanoyl-sn-glycerol 3-phosphate → CDP-1,2-didodecanoylglycerol + Diphosphate  (cytosol)
   Genes: k141_173_45 or k141_173_69
   MetaNetX MNXR97154

17. Phosphatidylglycerol synthase (n-C12:0), EC 2.7.8.5
   CDP-1,2-didodecanoylglycerol + Glycerol 3-phosphate → CMP + H+ + Phosphatidylglycerophosphate (didodecanoyl, n-C12:0)  (cytosol)
   Genes: k141_173_127
   MetaNetX MNXR102589

18. Acyl-(acyl carrier protein):phosphate acyltransferase (C14:1)
   H+ + Phosphate + Cis-tetradec-7-enoyl-[acyl-carrier protein] (n-C14:1) → Acyl carrier protein + Tetradecanoyl-phosphate (n-C14:1)  (cytosol)
   Genes: k141_33_31 or k141_33_32 or (k141_33_31 and k141_33_32)
   MetaNetX MNXR95397

19. Acyl-phosphate:glycerol-3-phosphate acyltransferase (C14:1)
   Glycerol 3-phosphate + Tetradecanoyl-phosphate (n-C14:1) → 1-tetradec-7-enoyl-sn-glycerol 3-phosphate + H+ + Phosphate  (cytosol)
   Genes: k141_33_55
   MetaNetX MNXR95871

20. 1-tetradec-7-enoyl-sn-glycerol 3-phosphate O-acyltransferase (n-C14:1), EC 2.3.1.51
   1-tetradec-7-enoyl-sn-glycerol 3-phosphate + Cis-tetradec-7-enoyl-[acyl-carrier protein] (n-C14:1) → Acyl carrier protein + 1,2-ditetradec-7-enoyl-sn-glycerol 3-phosphate  (cytosol)
   MetaNetX MNXR95560

21. CDP-diacylglycerol synthetase (n-C14:1), EC 2.7.7.41
   CTP + H+ + 1,2-ditetradec-7-enoyl-sn-glycerol 3-phosphate → CDP-1,2-ditetradec-7-enoylglycerol + Diphosphate  (cytosol)
   Genes: k141_173_45
   MetaNetX MNXR97156

22. Phosphatidylglycerol synthase (n-C14:1)
   CDP-1,2-ditetradec-7-enoylglycerol + Glycerol 3-phosphate → CMP + H+ + Phosphatidylglycerophosphate (ditetradec-7-enoyl, n-C14:1)  (cytosol)
   Genes: k141_173_127
   MetaNetX MNXR102591

23. Acyl-(acyl carrier protein):phosphate acyltransferase (C16:1)
   H+ + Cis-hexadec-9-enoyl-[acyl-carrier protein] (n-C16:1) + Phosphate → Acyl carrier protein + Hexadecanoyl-phosphate (n-C16:1)  (cytosol)
   Genes: k141_33_31 or k141_33_32 or (k141_33_31 and k141_33_32)
   MetaNetX MNXR95399

24. Acyl-phosphate:glycerol-3-phosphate acyltransferase (C16:1)
   Glycerol 3-phosphate + Hexadecanoyl-phosphate (n-C16:1) → 1-hexadec-9-enoyl-sn-glycerol 3-phosphate + H+ + Phosphate  (cytosol)
   Genes: k141_33_55
   MetaNetX MNXR95873

25. 1-hexadec-7-enoyl-sn-glycerol 3-phosphate O-acyltransferase (n-C16:1), EC 2.3.1.51
   1-hexadec-9-enoyl-sn-glycerol 3-phosphate + Cis-hexadec-9-enoyl-[acyl-carrier protein] (n-C16:1) → Acyl carrier protein + 1,2-dihexadec-9-enoyl-sn-glycerol 3-phosphate  (cytosol)
   Genes: k141_93_70
   MetaNetX MNXR95564

26. CDP-diacylglycerol synthetase (n-C16:1), EC 2.7.7.41
   CTP + H+ + 1,2-dihexadec-9-enoyl-sn-glycerol 3-phosphate → CDP-1,2-dihexadec-9-enoylglycerol + Diphosphate  (cytosol)
   Genes: k141_173_45 or k141_173_69
   MetaNetX MNXR97159

27. Phosphatidylglycerol synthase (n-C16:1), EC 2.7.8.5
   CDP-1,2-dihexadec-9-enoylglycerol + Glycerol 3-phosphate → CMP + H+ + Phosphatidylglycerophosphate (dihexadec-9-enoyl, n-C16:1)  (cytosol)
   Genes: k141_173_127
   MetaNetX MNXR102594

28. Diacylglycerol kinase (n-C14:0)
   1,2-Diacyl-sn-glycerol (ditetradecanoyl, n-C14:0) + ATP → ADP + H+ + 1,2-ditetradecanoyl-sn-glycerol 3-phosphate  (cytosol)
   MetaNetX MNXR97092

29. CDP-diacylglycerol synthetase (n-C14:0), EC 2.7.7.41
   CTP + H+ + 1,2-ditetradecanoyl-sn-glycerol 3-phosphate → CDP-1,2-ditetradecanoylglycerol + Diphosphate  (cytosol)
   Genes: k141_173_45 or k141_173_69
   MetaNetX MNXR97155

30. Phosphatidylglycerol synthase (n-C14:0)
   CDP-1,2-ditetradecanoylglycerol + Glycerol 3-phosphate → CMP + H+ + Phosphatidylglycerophosphate (ditetradecanoyl, n-C14:0)  (cytosol)
   Genes: k141_173_127
   MetaNetX MNXR102590

31. Diacylglycerol kinase (n-C16:0), EC 2.7.1.107
   1,2-Diacyl-sn-glycerol (dihexadecanoyl, n-C16:0) + ATP → ADP + H+ + 1,2-dihexadecanoyl-sn-glycerol 3-phosphate  (cytosol)
   MetaNetX MNXR97094

32. CDP-diacylglycerol synthetase (n-C16:0), EC 2.7.7.41
   CTP + H+ + 1,2-dihexadecanoyl-sn-glycerol 3-phosphate → CDP-1,2-dihexadecanoylglycerol + Diphosphate  (cytosol)
   Genes: k141_173_45 or k141_173_69
   MetaNetX MNXR97157

33. Phosphatidylglycerol synthase (n-C16:0), EC 2.7.8.5
   CDP-1,2-dihexadecanoylglycerol + Glycerol 3-phosphate → CMP + H+ + Phosphatidylglycerophosphate (dihexadecanoyl, n-C16:0)  (cytosol)
   Genes: k141_173_127 or k141_50_61
   MetaNetX MNXR102592

34. Phosphatidylglycerol phosphate phosphatase (n-C16:0), EC 3.1.3.27
   H2O + Phosphatidylglycerophosphate (dihexadecanoyl, n-C16:0) → Phosphatidylglycerol (dihexadecanoyl, n-C16:0) + Phosphate  (cytosol)
   Genes: k141_92_1
   MetaNetX MNXR102563

35. Diacylglycerol kinase (n-C18:0)
   1,2-Diacyl-sn-glycerol (dioctadecanoyl, n-C18:0) + ATP → ADP + H+ + 1,2-dioctadecanoyl-sn-glycerol 3-phosphate  (cytosol)
   MetaNetX MNXR97098

36. CDP-diacylglycerol synthetase (n-C18:0), EC 2.7.7.41
   CTP + H+ + 1,2-dioctadecanoyl-sn-glycerol 3-phosphate → CDP-1,2-dioctadecanoylglycerol + Diphosphate  (cytosol)
   Genes: k141_173_45 or k141_173_69
   MetaNetX MNXR97160

37. Phosphatidylglycerol synthase (n-C18:0), EC 2.7.8.5
   CDP-1,2-dioctadecanoylglycerol + Glycerol 3-phosphate → CMP + H+ + Phosphatidylglycerophosphate (dioctadecanoyl, n-C18:0)  (cytosol)
   Genes: k141_173_127
   MetaNetX MNXR102595

38. Diacylglycerol kinase (n-C18:1)
   1,2-Diacyl-sn-glycerol (dioctadec-11-enoyl, n-C18:1) + ATP → ADP + H+ + 1,2-dioctadec-11-enoyl-sn-glycerol 3-phosphate  (cytosol)
   MetaNetX MNXR97100

39. CDP-diacylglycerol synthetase (n-C18:1), EC 2.7.7.41
   CTP + H+ + 1,2-dioctadec-11-enoyl-sn-glycerol 3-phosphate → CDP-1,2-dioctadec-11-enoylglycerol + Diphosphate  (cytosol)
   Genes: k141_173_45 or k141_173_69
   MetaNetX MNXR97161

40. Phosphatidylglycerol synthase (n-C18:1), EC 2.7.8.5
   CDP-1,2-dioctadec-11-enoylglycerol + Glycerol 3-phosphate → CMP + H+ + Phosphatidylglycerophosphate (dioctadec-11-enoyl, n-C18:1)  (cytosol)
   Genes: k141_173_127
   MetaNetX MNXR102596

41. Glycerol 3 phosphate dehydrogenase  NAD, EC 1.1.1.8, 1.1.1.94
   Dihydroxyacetone phosphate + H+ + NADH ⇌ Glycerol 3-phosphate + NAD+  (cytosol)
   Genes: k141_33_56
   Rhea 11092, 11093; KEGG R00842; MetaNetX MNXR99876

42. Glycerol-3-phosphate acyltransferase (C12:0), EC 2.3.1.15
   Dodecanoyl-ACP (n-C12:0ACP) + Glycerol 3-phosphate → 1-dodecanoyl-sn-glycerol 3-phosphate + Acyl carrier protein  (cytosol)
   Genes: k141_33_31 or k141_33_32
   MetaNetX MNXR99854

43. Glycerol-3-phosphate acyltransferase (C14:1), EC 2.3.1.15
   Glycerol 3-phosphate + Cis-tetradec-7-enoyl-[acyl-carrier protein] (n-C14:1) → 1-tetradec-7-enoyl-sn-glycerol 3-phosphate + Acyl carrier protein  (cytosol)
   Genes: k141_33_32
   MetaNetX MNXR99856

44. Glycerol-3-phosphate acyltransferase (C16:1), EC 2.3.1.15
   Glycerol 3-phosphate + Cis-hexadec-9-enoyl-[acyl-carrier protein] (n-C16:1) → 1-hexadec-9-enoyl-sn-glycerol 3-phosphate + Acyl carrier protein  (cytosol)
   Genes: k141_33_31 or k141_33_32
   MetaNetX MNXR99859

45. Glycerophosphodiester phosphodiesterase (Glycerophosphoethanolamine), EC 3.1.4.2, 3.1.4.46
   Sn-Glycero-3-phosphoethanolamine + H2O → Ethanolamine + Glycerol 3-phosphate + H+  (cytosol)
   Rhea 29319, 29320; KEGG R01470; MetaNetX MNXR100411

46. Glycerophosphodiester phosphodiesterase (Glycerophosphoglycerol), EC 3.1.4.46
   Glycerophosphoglycerol + H2O → Glycerol 3-phosphate + Glycerol + H+  (cytosol)
   MetaNetX MNXR100413

47. Lysophospholipase L2 (2-acylglycerophosphotidate, n-C14:1), EC 3.1.1.5
   2-tetradec-7-enoyl-sn-glycerol 3-phosphate + H2O → Glycerol 3-phosphate + 2 H+ + Tetradecenoate (n-C14:1)  (cytosol)
   MetaNetX MNXR101164

48. 2-acyl-glycerophospho-ethanolamine acyltransferase (n-C14:1)
   2-Acyl-sn-glycero-3-phosphoethanolamine (n-C14:1) + ATP + Tetradecenoate (n-C14:1) → AMP + Phosphatidylethanolamine (ditetradec-7-enoyl, n-C14:1) + Diphosphate  (cytosol)
   Genes: k141_73_93
   MetaNetX MNXR94759

49. 2-acyl-glycerophospho-glycerol acyltransferase (n-C14:1)
   2-Acyl-sn-glycero-3-phosphoglycerol (n-C14:1) + ATP + Tetradecenoate (n-C14:1) → AMP + Phosphatidylglycerol (ditetradec-7-enoyl, n-C14:1) + Diphosphate  (cytosol)
   Genes: k141_73_93
   MetaNetX MNXR94773

50. Lysophospholipase L2 (2-acylglycerophosphotidate, n-C16:1)
   2-hexadec-9-enoyl-sn-glycerol 3-phosphate + H2O → Glycerol 3-phosphate + 2 H+ + Hexadecenoate (n-C16:1)  (cytosol)
   MetaNetX MNXR101166

51. 2-acyl-glycerophospho-ethanolamine acyltransferase (n-C16:1)
   2-Acyl-sn-glycero-3-phosphoethanolamine (n-C16:1) + ATP + Hexadecenoate (n-C16:1) → AMP + Phosphatidylethanolamine (dihexadec-9enoyl, n-C16:1) + Diphosphate  (cytosol)
   Genes: k141_73_93
   MetaNetX MNXR94761

52. 2-acyl-glycerophospho-glycerol acyltransferase (n-C16:1)
   2-Acyl-sn-glycero-3-phosphoglycerol (n-C16:1) + ATP + Hexadecenoate (n-C16:1) → AMP + Phosphatidylglycerol (dihexadec-9-enoyl, n-C16:1) + Diphosphate  (cytosol)
   Genes: k141_73_93
   MetaNetX MNXR94775

53. Phosphatidylglycerol phosphate phosphatase (periplasm, n-C14:0), EC 3.1.3.27
   H2O + Phosphatidylglycerophosphate (didodecanoyl, n-C12:0) → Phosphatidylglycerol (didodecanoyl, n-C12:0) + Phosphate  (periplasm)
   MetaNetX MNXR102560

54. Phospholipase A1 (phosphatidylglycerol, n-C12:0) (periplasm)
   H2O + Phosphatidylglycerol (didodecanoyl, n-C12:0) → 2-Acyl-sn-glycero-3-phosphoglycerol (n-C12:0) + Dodecanoate (n-C12:0) + H+  (periplasm)
   MetaNetX MNXR102981

55. Phospholipase A2 (phosphatidylglycerol, n-C12:0) (periplasm)
   H2O + Phosphatidylglycerol (didodecanoyl, n-C12:0) → 1-Acyl-sn-glycero-3-phosphoglycerol (n-C12:0) + Dodecanoate (n-C12:0) + H+  (periplasm)
   MetaNetX MNXR103003

56. Lysophospholipase L1 (2-acylglycerophosphoglycerol, n-C12:0) (periplasm)
   1-Acyl-sn-glycero-3-phosphoglycerol (n-C12:0) + H2O → Dodecanoate (n-C12:0) + Glycerophosphoglycerol + H+  (periplasm)
   MetaNetX MNXR101155

57. Phosphatidylglycerol phosphate phosphatase (periplasm, n-C14:0)
   H2O + Phosphatidylglycerophosphate (ditetradecanoyl, n-C14:0) → Phosphatidylglycerol (ditetradecanoyl, n-C14:0) + Phosphate  (periplasm)
   MetaNetX MNXR102561

58. Cardiolipin synthase (periplasmic, n-C14:0)
   2 Phosphatidylglycerol (ditetradecanoyl, n-C14:0) ⇌ Cardiolipin (tetratetradecanoyl, n-C14:0) + Glycerol  (periplasm)
   Genes: k141_173_76 or k141_50_56 or k141_50_57
   MetaNetX MNXR96782

59. Cardiolipin hydrolase (periplasm, n-C14:0)
   Cardiolipin (tetratetradecanoyl, n-C14:0) + H2O → H+ + 1,2-ditetradecanoyl-sn-glycerol 3-phosphate + Phosphatidylglycerol (ditetradecanoyl, n-C14:0)  (periplasm)
   MetaNetX MNXR96775

60. Phosphatidate phosphatase (periplasmic, n-C14:0)
   H2O + 1,2-ditetradecanoyl-sn-glycerol 3-phosphate → 1,2-Diacyl-sn-glycerol (ditetradecanoyl, n-C14:0) + Phosphate  (periplasm)
   MetaNetX MNXR102348

61. Phospholipase A1 (phosphatidylglycerol, n-C14:0) (periplasm)
   H2O + Phosphatidylglycerol (ditetradecanoyl, n-C14:0) → 2-Acyl-sn-glycero-3-phosphoglycerol (n-C14:0) + H+ + Tetradecanoate (n-C14:0)  (periplasm)
   MetaNetX MNXR102982

62. Cardiolipin synthase (periplasmic, n-C14:1)
   2 Phosphatidylglycerol (ditetradec-7-enoyl, n-C14:1) ⇌ Cardiolipin (tetratetradec-7-enoyl, n-C14:1) + Glycerol  (periplasm)
   Genes: k141_173_76 or k141_50_56 or k141_50_57
   MetaNetX MNXR96783

63. Cardiolipin hydrolase (periplasm, n-C14:1)
   Cardiolipin (tetratetradec-7-enoyl, n-C14:1) + H2O → H+ + 1,2-ditetradec-7-enoyl-sn-glycerol 3-phosphate + Phosphatidylglycerol (ditetradec-7-enoyl, n-C14:1)  (periplasm)
   MetaNetX MNXR96776

64. Phospholipase A1 (phosphatidate, n-C14:1) (periplasm), EC 3.1.1.32
   H2O + 1,2-ditetradec-7-enoyl-sn-glycerol 3-phosphate → 2-tetradec-7-enoyl-sn-glycerol 3-phosphate + Tetradecenoate (n-C14:1)  (periplasm)
   MetaNetX MNXR102969

65. Phospholipase A1 (phosphatidylglycerol, n-C14:1) (periplasm)
   H2O + Phosphatidylglycerol (ditetradec-7-enoyl, n-C14:1) → 2-Acyl-sn-glycero-3-phosphoglycerol (n-C14:1) + H+ + Tetradecenoate (n-C14:1)  (periplasm)
   MetaNetX MNXR102983

66. Cardiolipin synthase (periplasmic, n-C16:0)
   2 Phosphatidylglycerol (dihexadecanoyl, n-C16:0) ⇌ Cardiolipin (tetrahexadecanoyl, n-C16:0) + Glycerol  (periplasm)
   Genes: k141_173_76 or k141_50_56 or k141_50_57
   MetaNetX MNXR96784

67. Cardiolipin hydrolase (periplasm, n-C16:0)
   Cardiolipin (tetrahexadecanoyl, n-C16:0) + H2O → H+ + 1,2-dihexadecanoyl-sn-glycerol 3-phosphate + Phosphatidylglycerol (dihexadecanoyl, n-C16:0)  (periplasm)
   MetaNetX MNXR96777

68. Phosphatidate phosphatase (periplasmic, n-C16:0), EC 3.1.3.4
   H2O + 1,2-dihexadecanoyl-sn-glycerol 3-phosphate → 1,2-Diacyl-sn-glycerol (dihexadecanoyl, n-C16:0) + Phosphate  (periplasm)
   MetaNetX MNXR102350

69. Phospholipase A1 (phosphatidylglycerol, n-C16:0) (periplasm)
   H2O + Phosphatidylglycerol (dihexadecanoyl, n-C16:0) → 2-Acyl-sn-glycero-3-phosphoglycerol (n-C16:0) + H+ + Hexadecanoate (n-C16:0)  (periplasm)
   MetaNetX MNXR102984

70. Cardiolipin synthase (periplasmic, n-C16:1)
   2 Phosphatidylglycerol (dihexadec-9-enoyl, n-C16:1) ⇌ Cardiolipin (tetrahexadec-9-enoyl, n-C16:1) + Glycerol  (periplasm)
   Genes: k141_173_76 or k141_50_56 or k141_50_57
   MetaNetX MNXR96786

71. Cardiolipin hydrolase (periplasm, n-C16:1)
   Cardiolipin (tetrahexadec-9-enoyl, n-C16:1) + H2O → H+ + 1,2-dihexadec-9-enoyl-sn-glycerol 3-phosphate + Phosphatidylglycerol (dihexadec-9-enoyl, n-C16:1)  (periplasm)
   MetaNetX MNXR96778

72. Phospholipase A1 (phosphatidate, n-C16:1) (periplasm)
   H2O + 1,2-dihexadec-9-enoyl-sn-glycerol 3-phosphate → 2-hexadec-9-enoyl-sn-glycerol 3-phosphate + Hexadecenoate (n-C16:1)  (periplasm)
   MetaNetX MNXR102971

73. Phospholipase A1 (phosphatidylglycerol, n-C16:1) (periplasm)
   H2O + Phosphatidylglycerol (dihexadec-9-enoyl, n-C16:1) → 2-Acyl-sn-glycero-3-phosphoglycerol (n-C16:1) + H+ + Hexadecenoate (n-C16:1)  (periplasm)
   MetaNetX MNXR102985

74. Cardiolipin synthase (periplasmic, n-C18:0)
   2 Phosphatidylglycerol (dioctadecanoyl, n-C18:0) ⇌ Cardiolipin (tetraoctadecanoyl, n-C18:0) + Glycerol  (periplasm)
   Genes: k141_173_76 or k141_50_56 or k141_50_57
   MetaNetX MNXR96787

75. Cardiolipin hydrolase (periplasm, n-C18:0)
   Cardiolipin (tetraoctadecanoyl, n-C18:0) + H2O → H+ + 1,2-dioctadecanoyl-sn-glycerol 3-phosphate + Phosphatidylglycerol (dioctadecanoyl, n-C18:0)  (periplasm)
   MetaNetX MNXR96779

76. Phosphatidate phosphatase (periplasmic, n-C18:0)
   H2O + 1,2-dioctadecanoyl-sn-glycerol 3-phosphate → 1,2-Diacyl-sn-glycerol (dioctadecanoyl, n-C18:0) + Phosphate  (periplasm)
   MetaNetX MNXR102354

77. Phospholipase A1 (phosphatidylglycerol, n-C18:0) (periplasm)
   H2O + Phosphatidylglycerol (dioctadecanoyl, n-C18:0) → 2-Acyl-sn-glycero-3-phosphoglycerol (n-C18:0) + H+ + Octadecanoate (n-C18:0)  (periplasm)
   MetaNetX MNXR102986

78. Cardiolipin synthase (periplasmic, n-C18:1)
   2 Phosphatidylglycerol (dioctadec-11-enoyl, n-C18:1) ⇌ Cardiolipin (tetraoctadec-11-enoyl, n-C18:1) + Glycerol  (periplasm)
   Genes: k141_173_76 or k141_50_56 or k141_50_57
   MetaNetX MNXR96788

79. Cardiolipin hydrolase (periplasm, n-C18:1)
   Cardiolipin (tetraoctadec-11-enoyl, n-C18:1) + H2O → H+ + 1,2-dioctadec-11-enoyl-sn-glycerol 3-phosphate + Phosphatidylglycerol (dioctadec-11-enoyl, n-C18:1)  (periplasm)
   MetaNetX MNXR96780

80. Phosphatidate phosphatase (periplasmic, n-C18:1)
   H2O + 1,2-dioctadec-11-enoyl-sn-glycerol 3-phosphate → 1,2-Diacyl-sn-glycerol (dioctadec-11-enoyl, n-C18:1) + Phosphate  (periplasm)
   MetaNetX MNXR102356

81. Phospholipase A1 (phosphatidylglycerol, n-C18:1) (periplasm)
   H2O + Phosphatidylglycerol (dioctadec-11-enoyl, n-C18:1) → 2-Acyl-sn-glycero-3-phosphoglycerol (n-C18:1) + H+ + Octadecenoate (n-C18:1)  (periplasm)
   MetaNetX MNXR102987

82. Phosphatidylglycerol phosphate phosphatase (periplasm, n-C14:1)
   H2O + Phosphatidylglycerophosphate (ditetradec-7-enoyl, n-C14:1) → Phosphatidylglycerol (ditetradec-7-enoyl, n-C14:1) + Phosphate  (periplasm)
   MetaNetX MNXR102562

83. Phosphatidylglycerol phosphate phosphatase (periplasm, n-C16:0), EC 3.1.3.27
   H2O + Phosphatidylglycerophosphate (dihexadecanoyl, n-C16:0) → Phosphatidylglycerol (dihexadecanoyl, n-C16:0) + Phosphate  (periplasm)
   MetaNetX MNXR102563

84. Phosphatidylglycerol phosphate phosphatase (periplasm, n-C16:1), EC 3.1.3.27
   H2O + Phosphatidylglycerophosphate (dihexadec-9-enoyl, n-C16:1) → Phosphatidylglycerol (dihexadec-9-enoyl, n-C16:1) + Phosphate  (periplasm)
   MetaNetX MNXR102565

85. Phosphatidylglycerol phosphate phosphatase (periplasm, n-C18:0), EC 3.1.3.27
   H2O + Phosphatidylglycerophosphate (dioctadecanoyl, n-C18:0) → Phosphatidylglycerol (dioctadecanoyl, n-C18:0) + Phosphate  (periplasm)
   MetaNetX MNXR102566

86. Phosphatidylglycerol phosphate phosphatase (periplasm, n-C18:1), EC 3.1.3.27
   H2O + Phosphatidylglycerophosphate (dioctadec-11-enoyl, n-C18:1) → Phosphatidylglycerol (dioctadec-11-enoyl, n-C18:1) + Phosphate  (periplasm)
   MetaNetX MNXR102567

87. Phospholipase A1 (phosphatidylethanolamine, n-C12:0) (periplasm)
   H2O + Phosphatidylethanolamine (didodecanoyl, n-C12:0) → 2-Acyl-sn-glycero-3-phosphoethanolamine (n-C12:0) + Dodecanoate (n-C12:0) + H+  (periplasm)
   MetaNetX MNXR102974

88. Phospholipase A1 (phosphatidylethanolamine, n-C14:0) (periplasm)
   H2O + Phosphatidylethanolamine (ditetradecanoyl, n-C14:0) → 2-Acyl-sn-glycero-3-phosphoethanolamine (n-C14:0) + H+ + Tetradecanoate (n-C14:0)  (periplasm)
   MetaNetX MNXR102975

89. Phospholipase A1 (phosphatidylethanolamine, n-C14:1) (periplasm)
   H2O + Phosphatidylethanolamine (ditetradec-7-enoyl, n-C14:1) → 2-Acyl-sn-glycero-3-phosphoethanolamine (n-C14:1) + H+ + Tetradecenoate (n-C14:1)  (periplasm)
   MetaNetX MNXR102976

90. Phospholipase A1 (phosphatidylethanolamine, n-C16:0) (periplasm), EC 3.1.1.32
   H2O + Phosphatidylethanolamine (dihexadecanoyl, n-C16:0) → 2-Acyl-sn-glycero-3-phosphoethanolamine (n-C16:0) + H+ + Hexadecanoate (n-C16:0)  (periplasm)
   MetaNetX MNXR102977

91. Phospholipase A1 (phosphatidylethanolamine, n-C16:1) (periplasm)
   H2O + Phosphatidylethanolamine (dihexadec-9enoyl, n-C16:1) → 2-Acyl-sn-glycero-3-phosphoethanolamine (n-C16:1) + H+ + Hexadecenoate (n-C16:1)  (periplasm)
   MetaNetX MNXR102978

92. Phospholipase A1 (phosphatidylethanolamine, n-C18:0) (periplasm), EC 3.1.1.32
   H2O + Phosphatidylethanolamine (dioctadecanoyl, n-C18:0) → 2-Acyl-sn-glycero-3-phosphoethanolamine (n-C18:0) + H+ + Octadecanoate (n-C18:0)  (periplasm)
   MetaNetX MNXR102979

93. Phospholipase A1 (phosphatidylethanolamine, n-C18:1) (periplasm)
   H2O + Phosphatidylethanolamine (dioctadec-11-enoyl, n-C18:1) → 2-Acyl-sn-glycero-3-phosphoethanolamine (n-C18:1) + H+ + Octadecenoate (n-C18:1)  (periplasm)
   MetaNetX MNXR102980

94. Phospholipase A2 (phosphatidate, n-C12:0) (periplasm), EC 3.1.1.4
   H2O + 1,2-didodecanoyl-sn-glycerol 3-phosphate → 1-dodecanoyl-sn-glycerol 3-phosphate + Dodecanoate (n-C12:0) + H+  (periplasm)
   MetaNetX MNXR102989

95. Lysophospholipase L1 (2-acylglycerophosphotidate, n-C12:0) (periplasm), EC 3.1.1.5
   1-dodecanoyl-sn-glycerol 3-phosphate + H2O → Dodecanoate (n-C12:0) + Glycerol 3-phosphate + H+  (periplasm)
   MetaNetX MNXR101141

96. Sulfite reductase
   5 H+ + 3 NADH + Sulfite → 3 H2O + Hydrogen sulfide + 3 NAD+  (cytosol)
   Genes: k141_22_40
   KEGG R10146; MetaNetX MNXR104457

Genes: k141_73_93, k141_33_31, k141_33_32, k141_93_70, k141_33_55, k141_173_76, k141_50_56, k141_50_57, k141_173_45, k141_173_69, k141_33_56, k141_92_1, k141_173_127, k141_50_61, k141_22_40